Metabolic pathways - Pantoea phytobeneficialis (part 1 of 11)
KEGG pathway ppho01100
Organism: Pantoea phytobeneficialis (Prokaryotes > Bacteria > Enterobacteria > Pantoea)
The steps and any description are KEGG's general ones. This genome's genes are matched to them by orthology.
Class: Pathway map

## Fatty acid biosynthesis, elongation (module M00083, complete in this genome)
Step 1: Acetyl-[acyl-carrier protein] + Malonyl-[acyl-carrier protein] <=> Acetoacetyl-[acp]. Acetyl-[acyl-carrier protein] + Malonyl-[acyl-carrier protein] <=> Acetoacetyl-[acp] + CO2 + Acyl-carrier protein (R04355, EC 2.3.1.179, 2.3.1.41). Catalysed by 3-oxoacyl-[acyl-carrier-protein] synthase I: CTZ24_07665, CTZ24_14715; 3-oxoacyl-[acyl-carrier-protein] synthase II: CTZ24_07680, fabF (CTZ24_07940), fabF (CTZ24_23125).
Step 2: Acetoacetyl-[acp] <=> (3R)-3-Hydroxybutanoyl-[acyl-carrier protein]. (3R)-3-Hydroxybutanoyl-[acyl-carrier protein] + NADP+ <=> Acetoacetyl-[acp] + NADPH + H+ (R04533, EC 1.1.1.100). Catalysed by 3-oxoacyl-[acyl-carrier protein] reductase: CTZ24_02670, CTZ24_07675, fabG (CTZ24_07930), CTZ24_08365, CTZ24_09035, CTZ24_09705, CTZ24_13860, CTZ24_17705, CTZ24_21770, CTZ24_22155.
Step 3: (3R)-3-Hydroxybutanoyl-[acyl-carrier protein] <=> But-2-enoyl-[acyl-carrier protein]. (3R)-3-Hydroxybutanoyl-[acyl-carrier protein] <=> But-2-enoyl-[acyl-carrier protein] + H2O (R04428, EC 4.2.1.59). Catalysed by 3-hydroxyacyl-[acyl-carrier protein] dehydratase / trans-2-decenoyl-[acyl-carrier protein] isomerase: CTZ24_07030; 3-hydroxyacyl-[acyl-carrier-protein] dehydratase: fabZ (CTZ24_03940).
Step 4: But-2-enoyl-[acyl-carrier protein] <=> Butyryl-[acp]. Butyryl-[acp] + NAD+ <=> But-2-enoyl-[acyl-carrier protein] + NADH + H+ (R04429, EC 1.3.1.9). Catalysed by enoyl-[acyl-carrier protein] reductase I: CTZ24_10735. Alternatively: Butyryl-[acp] + NADP+ <=> But-2-enoyl-[acyl-carrier protein] + NADPH + H+ (R04430, EC 1.3.1.10). Catalysed by enoyl-[acyl-carrier protein] reductase I: CTZ24_10735.
Step 5: Butyryl-[acp] + Malonyl-[acyl-carrier protein] <=> 3-Oxohexanoyl-[acp]. Butyryl-[acp] + Malonyl-[acyl-carrier protein] <=> 3-Oxohexanoyl-[acp] + CO2 + Acyl-carrier protein (R04952, EC 2.3.1.179, 2.3.1.41). Catalysed by 3-oxoacyl-[acyl-carrier-protein] synthase I: CTZ24_07665, CTZ24_14715; 3-oxoacyl-[acyl-carrier-protein] synthase II: CTZ24_07680, fabF.
Step 6: 3-Oxohexanoyl-[acp] <=> (3R)-3-Hydroxyhexanoyl-[acyl-carrier protein]. (3R)-3-Hydroxyhexanoyl-[acyl-carrier protein] + NADP+ <=> 3-Oxohexanoyl-[acp] + NADPH + H+ (R04953, EC 1.1.1.100). Catalysed by 3-oxoacyl-[acyl-carrier protein] reductase: CTZ24_02670, CTZ24_07675, fabG, CTZ24_08365, CTZ24_09035, CTZ24_09705, CTZ24_13860, CTZ24_17705, CTZ24_21770, CTZ24_22155.
Step 7: (3R)-3-Hydroxyhexanoyl-[acyl-carrier protein] <=> trans-Hex-2-enoyl-[acp]. (3R)-3-Hydroxyhexanoyl-[acyl-carrier protein] <=> trans-Hex-2-enoyl-[acp] + H2O (R04954, EC 4.2.1.59). Catalysed by 3-hydroxyacyl-[acyl-carrier protein] dehydratase / trans-2-decenoyl-[acyl-carrier protein] isomerase: CTZ24_07030; 3-hydroxyacyl-[acyl-carrier-protein] dehydratase: fabZ.
Step 8: trans-Hex-2-enoyl-[acp] <=> Hexanoyl-[acp]. Hexanoyl-[acp] + NAD+ <=> trans-Hex-2-enoyl-[acp] + NADH + H+ (R04955, EC 1.3.1.9). Catalysed by enoyl-[acyl-carrier protein] reductase I: CTZ24_10735. Alternatively: Hexanoyl-[acp] + NADP+ <=> trans-Hex-2-enoyl-[acp] + NADPH + H+ (R04956, EC 1.3.1.10). Catalysed by enoyl-[acyl-carrier protein] reductase I: CTZ24_10735.
Step 9: Hexanoyl-[acp] + Malonyl-[acyl-carrier protein] <=> 3-Oxooctanoyl-[acp]. Hexanoyl-[acp] + Malonyl-[acyl-carrier protein] <=> 3-Oxooctanoyl-[acp] + CO2 + Acyl-carrier protein (R04957, EC 2.3.1.179, 2.3.1.41). Catalysed by 3-oxoacyl-[acyl-carrier-protein] synthase I: CTZ24_07665, CTZ24_14715; 3-oxoacyl-[acyl-carrier-protein] synthase II: CTZ24_07680, fabF.
Step 10: 3-Oxooctanoyl-[acp] <=> (3R)-3-Hydroxyoctanoyl-[acyl-carrier protein]. (3R)-3-Hydroxyoctanoyl-[acyl-carrier protein] + NADP+ <=> 3-Oxooctanoyl-[acp] + NADPH + H+ (R04536, EC 1.1.1.100). Catalysed by 3-oxoacyl-[acyl-carrier protein] reductase: CTZ24_02670, CTZ24_07675, fabG, CTZ24_08365, CTZ24_09035, CTZ24_09705, CTZ24_13860, CTZ24_17705, CTZ24_21770, CTZ24_22155.
Step 11: (3R)-3-Hydroxyoctanoyl-[acyl-carrier protein] <=> trans-Oct-2-enoyl-[acp]. (3R)-3-Hydroxyoctanoyl-[acyl-carrier protein] <=> trans-Oct-2-enoyl-[acp] + H2O (R04537, EC 4.2.1.59). Catalysed by 3-hydroxyacyl-[acyl-carrier protein] dehydratase / trans-2-decenoyl-[acyl-carrier protein] isomerase: CTZ24_07030; 3-hydroxyacyl-[acyl-carrier-protein] dehydratase: fabZ.
Step 12: trans-Oct-2-enoyl-[acp] <=> Octanoyl-[acp]. Octanoyl-[acp] + NAD+ <=> trans-Oct-2-enoyl-[acp] + NADH + H+ (R04958, EC 1.3.1.9). Catalysed by enoyl-[acyl-carrier protein] reductase I: CTZ24_10735. Alternatively: Octanoyl-[acp] + NADP+ <=> trans-Oct-2-enoyl-[acp] + NADPH + H+ (R04959, EC 1.3.1.10). Catalysed by enoyl-[acyl-carrier protein] reductase I: CTZ24_10735.
Step 13: Octanoyl-[acp] + Malonyl-[acyl-carrier protein] <=> 3-Oxodecanoyl-[acp]. Octanoyl-[acp] + Malonyl-[acyl-carrier protein] <=> 3-Oxodecanoyl-[acp] + CO2 + Acyl-carrier protein (R04960, EC 2.3.1.179, 2.3.1.41). Catalysed by 3-oxoacyl-[acyl-carrier-protein] synthase I: CTZ24_07665, CTZ24_14715; 3-oxoacyl-[acyl-carrier-protein] synthase II: CTZ24_07680, fabF.
Step 14: 3-Oxodecanoyl-[acp] <=> (3R)-3-Hydroxydecanoyl-[acyl-carrier protein]. (3R)-3-Hydroxydecanoyl-[acyl-carrier protein] + NADP+ <=> 3-Oxodecanoyl-[acp] + NADPH (R04534, EC 1.1.1.100). Catalysed by 3-oxoacyl-[acyl-carrier protein] reductase: CTZ24_02670, CTZ24_07675, fabG, CTZ24_08365, CTZ24_09035, CTZ24_09705, CTZ24_13860, CTZ24_17705, CTZ24_21770, CTZ24_22155.
Step 15: (3R)-3-Hydroxydecanoyl-[acyl-carrier protein] <=> trans-Dec-2-enoyl-[acp]. (3R)-3-Hydroxydecanoyl-[acyl-carrier protein] <=> trans-Dec-2-enoyl-[acp] + H2O (R04535, EC 4.2.1.59). Catalysed by 3-hydroxyacyl-[acyl-carrier protein] dehydratase / trans-2-decenoyl-[acyl-carrier protein] isomerase: CTZ24_07030; 3-hydroxyacyl-[acyl-carrier-protein] dehydratase: fabZ.
Step 16: trans-Dec-2-enoyl-[acp] <=> Decanoyl-[acp]. Decanoyl-[acp] + NAD+ <=> trans-Dec-2-enoyl-[acp] + NADH + H+ (R04961, EC 1.3.1.9). Catalysed by enoyl-[acyl-carrier protein] reductase I: CTZ24_10735. Alternatively: Decanoyl-[acp] + NADP+ <=> trans-Dec-2-enoyl-[acp] + NADPH + H+ (R04962, EC 1.3.1.10). Catalysed by enoyl-[acyl-carrier protein] reductase I: CTZ24_10735.
Step 17: Decanoyl-[acp] + Malonyl-[acyl-carrier protein] <=> 3-Oxododecanoyl-[acp]. Decanoyl-[acp] + Malonyl-[acyl-carrier protein] <=> 3-Oxododecanoyl-[acp] + CO2 + Acyl-carrier protein (R04963, EC 2.3.1.179, 2.3.1.41). Catalysed by 3-oxoacyl-[acyl-carrier-protein] synthase I: CTZ24_07665, CTZ24_14715; 3-oxoacyl-[acyl-carrier-protein] synthase II: CTZ24_07680, fabF.
Step 18: 3-Oxododecanoyl-[acp] <=> (3R)-3-Hydroxydodecanoyl-[acyl-carrier protein]. (3R)-3-Hydroxydodecanoyl-[acyl-carrier protein] + NADP+ <=> 3-Oxododecanoyl-[acp] + NADPH + H+ (R04964, EC 1.1.1.100). Catalysed by 3-oxoacyl-[acyl-carrier protein] reductase: CTZ24_02670, CTZ24_07675, fabG, CTZ24_08365, CTZ24_09035, CTZ24_09705, CTZ24_13860, CTZ24_17705, CTZ24_21770, CTZ24_22155.
Step 19: (3R)-3-Hydroxydodecanoyl-[acyl-carrier protein] <=> trans-Dodec-2-enoyl-[acp]. (3R)-3-Hydroxydodecanoyl-[acyl-carrier protein] <=> trans-Dodec-2-enoyl-[acp] + H2O (R04965, EC 4.2.1.59). Catalysed by 3-hydroxyacyl-[acyl-carrier protein] dehydratase / trans-2-decenoyl-[acyl-carrier protein] isomerase: CTZ24_07030; 3-hydroxyacyl-[acyl-carrier-protein] dehydratase: fabZ.
Step 20: trans-Dodec-2-enoyl-[acp] <=> Dodecanoyl-[acyl-carrier protein]. Dodecanoyl-[acyl-carrier protein] + NAD+ <=> trans-Dodec-2-enoyl-[acp] + NADH + H+ (R04724, EC 1.3.1.9). Catalysed by enoyl-[acyl-carrier protein] reductase I: CTZ24_10735. Alternatively: Dodecanoyl-[acyl-carrier protein] + NADP+ <=> trans-Dodec-2-enoyl-[acp] + NADPH + H+ (R04725, EC 1.3.1.10). Catalysed by enoyl-[acyl-carrier protein] reductase I: CTZ24_10735.
Step 21: Dodecanoyl-[acyl-carrier protein] + Malonyl-[acyl-carrier protein] <=> 3-Oxotetradecanoyl-[acp]. Dodecanoyl-[acyl-carrier protein] + Malonyl-[acyl-carrier protein] <=> 3-Oxotetradecanoyl-[acp] + CO2 + Acyl-carrier protein (R04726, EC 2.3.1.179, 2.3.1.41). Catalysed by 3-oxoacyl-[acyl-carrier-protein] synthase I: CTZ24_07665, CTZ24_14715; 3-oxoacyl-[acyl-carrier-protein] synthase II: CTZ24_07680, fabF.
Step 22: 3-Oxotetradecanoyl-[acp] <=> (3R)-3-Hydroxytetradecanoyl-[acyl-carrier protein]. (3R)-3-Hydroxytetradecanoyl-[acyl-carrier protein] + NADP+ <=> 3-Oxotetradecanoyl-[acp] + NADPH + H+ (R04566, EC 1.1.1.100). Catalysed by 3-oxoacyl-[acyl-carrier protein] reductase: CTZ24_02670, CTZ24_07675, fabG, CTZ24_08365, CTZ24_09035, CTZ24_09705, CTZ24_13860, CTZ24_17705, CTZ24_21770, CTZ24_22155.
Step 23: (3R)-3-Hydroxytetradecanoyl-[acyl-carrier protein] <=> trans-Tetradec-2-enoyl-[acp]. (3R)-3-Hydroxytetradecanoyl-[acyl-carrier protein] <=> trans-Tetradec-2-enoyl-[acp] + H2O (R04568, EC 4.2.1.59). Catalysed by 3-hydroxyacyl-[acyl-carrier protein] dehydratase / trans-2-decenoyl-[acyl-carrier protein] isomerase: CTZ24_07030; 3-hydroxyacyl-[acyl-carrier-protein] dehydratase: fabZ.
Step 24: trans-Tetradec-2-enoyl-[acp] <=> Tetradecanoyl-[acp]. Tetradecanoyl-[acp] + NAD+ <=> trans-Tetradec-2-enoyl-[acp] + NADH + H+ (R04966, EC 1.3.1.9). Catalysed by enoyl-[acyl-carrier protein] reductase I: CTZ24_10735. Alternatively: Tetradecanoyl-[acp] + NADP+ <=> trans-Tetradec-2-enoyl-[acp] + NADPH + H+ (R04967, EC 1.3.1.10). Catalysed by enoyl-[acyl-carrier protein] reductase I: CTZ24_10735.
Step 25: Tetradecanoyl-[acp] + Malonyl-[acyl-carrier protein] <=> 3-Oxohexadecanoyl-[acp]. Tetradecanoyl-[acp] + Malonyl-[acyl-carrier protein] <=> 3-Oxohexadecanoyl-[acp] + CO2 + Acyl-carrier protein (R04968, EC 2.3.1.179, 2.3.1.41). Catalysed by 3-oxoacyl-[acyl-carrier-protein] synthase I: CTZ24_07665, CTZ24_14715; 3-oxoacyl-[acyl-carrier-protein] synthase II: CTZ24_07680, fabF.
Step 26: 3-Oxohexadecanoyl-[acp] <=> (3R)-3-Hydroxypalmitoyl-[acyl-carrier protein]. (3R)-3-Hydroxypalmitoyl-[acyl-carrier protein] + NADP+ <=> 3-Oxohexadecanoyl-[acp] + NADPH + H+ (R04543, EC 1.1.1.100). Catalysed by 3-oxoacyl-[acyl-carrier protein] reductase: CTZ24_02670, CTZ24_07675, fabG, CTZ24_08365, CTZ24_09035, CTZ24_09705, CTZ24_13860, CTZ24_17705, CTZ24_21770, CTZ24_22155.
Step 27: (3R)-3-Hydroxypalmitoyl-[acyl-carrier protein] <=> trans-Hexadec-2-enoyl-[acp]. (3R)-3-Hydroxypalmitoyl-[acyl-carrier protein] <=> trans-Hexadec-2-enoyl-[acp] + H2O (R04544, EC 4.2.1.59). Catalysed by 3-hydroxyacyl-[acyl-carrier protein] dehydratase / trans-2-decenoyl-[acyl-carrier protein] isomerase: CTZ24_07030; 3-hydroxyacyl-[acyl-carrier-protein] dehydratase: fabZ.
Step 28: trans-Hexadec-2-enoyl-[acp] <=> Hexadecanoyl-[acp]. Hexadecanoyl-[acp] + NAD+ <=> trans-Hexadec-2-enoyl-[acp] + NADH + H+ (R04969, EC 1.3.1.9). Catalysed by enoyl-[acyl-carrier protein] reductase I: CTZ24_10735. Alternatively: Hexadecanoyl-[acp] + NADP+ <=> trans-Hexadec-2-enoyl-[acp] + NADPH + H+ (R04970, EC 1.3.1.10). Catalysed by enoyl-[acyl-carrier protein] reductase I: CTZ24_10735.

## beta-Oxidation (module M00087, complete in this genome)
Step 1: Palmitoyl-CoA <=> trans-Hexadec-2-enoyl-CoA. Palmitoyl-CoA + FAD <=> trans-Hexadec-2-enoyl-CoA + FADH2 (R01279, EC 1.3.99.-). Catalysed by acyl-CoA dehydrogenase: fadE (CTZ24_04220).
Step 2: trans-Hexadec-2-enoyl-CoA <=> (S)-3-Hydroxyhexadecanoyl-CoA. (S)-3-Hydroxyhexadecanoyl-CoA <=> trans-Hexadec-2-enoyl-CoA + H2O (R04738, EC 4.2.1.17). Catalysed by 3-hydroxyacyl-CoA dehydrogenase / enoyl-CoA hydratase / 3-hydroxybutyryl-CoA epimerase: CTZ24_14665; 3-hydroxyacyl-CoA dehydrogenase / enoyl-CoA hydratase / 3-hydroxybutyryl-CoA epimerase / enoyl-CoA isomerase: CTZ24_01040.
Step 3: (S)-3-Hydroxyhexadecanoyl-CoA <=> 3-Oxopalmitoyl-CoA. (S)-3-Hydroxyhexadecanoyl-CoA + NAD+ <=> 3-Oxopalmitoyl-CoA + NADH + H+ (R04737, EC 1.1.1.35). Catalysed by 3-hydroxyacyl-CoA dehydrogenase / enoyl-CoA hydratase / 3-hydroxybutyryl-CoA epimerase: CTZ24_14665; 3-hydroxyacyl-CoA dehydrogenase / enoyl-CoA hydratase / 3-hydroxybutyryl-CoA epimerase / enoyl-CoA isomerase: CTZ24_01040.
Step 4: 3-Oxopalmitoyl-CoA <=> Tetradecanoyl-CoA + Acetyl-CoA. Tetradecanoyl-CoA + Acetyl-CoA <=> CoA + 3-Oxopalmitoyl-CoA (R03991, EC 2.3.1.16). Catalysed by acetyl-CoA acyltransferase: CTZ24_01035, fadI (CTZ24_14660).
Step 5: Tetradecanoyl-CoA <=> trans-Tetradec-2-enoyl-CoA. Tetradecanoyl-CoA + FAD <=> trans-Tetradec-2-enoyl-CoA + FADH2 (R03990, EC 1.3.99.-). Catalysed by acyl-CoA dehydrogenase: fadE.
Step 6: trans-Tetradec-2-enoyl-CoA <=> (S)-3-Hydroxytetradecanoyl-CoA. (S)-3-Hydroxytetradecanoyl-CoA <=> trans-Tetradec-2-enoyl-CoA + H2O (R04740, EC 4.2.1.17). Catalysed by 3-hydroxyacyl-CoA dehydrogenase / enoyl-CoA hydratase / 3-hydroxybutyryl-CoA epimerase: CTZ24_14665; 3-hydroxyacyl-CoA dehydrogenase / enoyl-CoA hydratase / 3-hydroxybutyryl-CoA epimerase / enoyl-CoA isomerase: CTZ24_01040.
Step 7: (S)-3-Hydroxytetradecanoyl-CoA <=> 3-Oxotetradecanoyl-CoA. (S)-3-Hydroxytetradecanoyl-CoA + NAD+ <=> 3-Oxotetradecanoyl-CoA + NADH (R04739, EC 1.1.1.35). Catalysed by 3-hydroxyacyl-CoA dehydrogenase / enoyl-CoA hydratase / 3-hydroxybutyryl-CoA epimerase: CTZ24_14665; 3-hydroxyacyl-CoA dehydrogenase / enoyl-CoA hydratase / 3-hydroxybutyryl-CoA epimerase / enoyl-CoA isomerase: CTZ24_01040.
Step 8: 3-Oxotetradecanoyl-CoA <=> Lauroyl-CoA + Acetyl-CoA. Lauroyl-CoA + Acetyl-CoA <=> CoA + 3-Oxotetradecanoyl-CoA (R03858, EC 2.3.1.16). Catalysed by acetyl-CoA acyltransferase: CTZ24_01035, fadI.
Step 9: Lauroyl-CoA <=> 2-trans-Dodecenoyl-CoA. Lauroyl-CoA + FAD <=> 2-trans-Dodecenoyl-CoA + FADH2 (R03857, EC 1.3.99.-). Catalysed by acyl-CoA dehydrogenase: fadE.
Step 10: 2-trans-Dodecenoyl-CoA <=> (S)-3-Hydroxydodecanoyl-CoA. (S)-3-Hydroxydodecanoyl-CoA <=> 2-trans-Dodecenoyl-CoA + H2O (R04170, EC 4.2.1.17). Catalysed by 3-hydroxyacyl-CoA dehydrogenase / enoyl-CoA hydratase / 3-hydroxybutyryl-CoA epimerase: CTZ24_14665; 3-hydroxyacyl-CoA dehydrogenase / enoyl-CoA hydratase / 3-hydroxybutyryl-CoA epimerase / enoyl-CoA isomerase: CTZ24_01040.
Step 11: (S)-3-Hydroxydodecanoyl-CoA <=> 3-Oxododecanoyl-CoA. (S)-3-Hydroxydodecanoyl-CoA + NAD+ <=> 3-Oxododecanoyl-CoA + NADH + H+ (R04741, EC 1.1.1.35). Catalysed by 3-hydroxyacyl-CoA dehydrogenase / enoyl-CoA hydratase / 3-hydroxybutyryl-CoA epimerase: CTZ24_14665; 3-hydroxyacyl-CoA dehydrogenase / enoyl-CoA hydratase / 3-hydroxybutyryl-CoA epimerase / enoyl-CoA isomerase: CTZ24_01040.
Step 12: 3-Oxododecanoyl-CoA <=> Decanoyl-CoA + Acetyl-CoA. Decanoyl-CoA + Acetyl-CoA <=> CoA + 3-Oxododecanoyl-CoA (R04742, EC 2.3.1.16). Catalysed by acetyl-CoA acyltransferase: CTZ24_01035, fadI.
Step 13: Decanoyl-CoA <=> trans-Dec-2-enoyl-CoA. Decanoyl-CoA + FAD <=> trans-Dec-2-enoyl-CoA + FADH2 (R04754, EC 1.3.99.-). Catalysed by acyl-CoA dehydrogenase: fadE.
Step 14: trans-Dec-2-enoyl-CoA <=> (S)-Hydroxydecanoyl-CoA. (S)-Hydroxydecanoyl-CoA <=> trans-Dec-2-enoyl-CoA + H2O (R04744, EC 4.2.1.17). Catalysed by 3-hydroxyacyl-CoA dehydrogenase / enoyl-CoA hydratase / 3-hydroxybutyryl-CoA epimerase: CTZ24_14665; 3-hydroxyacyl-CoA dehydrogenase / enoyl-CoA hydratase / 3-hydroxybutyryl-CoA epimerase / enoyl-CoA isomerase: CTZ24_01040.
Step 15: (S)-Hydroxydecanoyl-CoA <=> 3-Oxodecanoyl-CoA. Reaction R04743. No gene is listed for this step.
Step 16: 3-Oxodecanoyl-CoA <=> Octanoyl-CoA + Acetyl-CoA. Octanoyl-CoA + Acetyl-CoA <=> CoA + 3-Oxodecanoyl-CoA (R03778, EC 2.3.1.16). Catalysed by acetyl-CoA acyltransferase: CTZ24_01035, fadI.
Step 17: Octanoyl-CoA <=> trans-Oct-2-enoyl-CoA. Octanoyl-CoA + FAD <=> trans-Oct-2-enoyl-CoA + FADH2 (R03777, EC 1.3.99.-). Catalysed by acyl-CoA dehydrogenase: fadE.
Step 18: trans-Oct-2-enoyl-CoA <=> (S)-3-Hydroxyoctanoyl-CoA. (S)-3-Hydroxyoctanoyl-CoA <=> trans-Oct-2-enoyl-CoA + H2O (R04746, EC 4.2.1.17). Catalysed by 3-hydroxyacyl-CoA dehydrogenase / enoyl-CoA hydratase / 3-hydroxybutyryl-CoA epimerase: CTZ24_14665; 3-hydroxyacyl-CoA dehydrogenase / enoyl-CoA hydratase / 3-hydroxybutyryl-CoA epimerase / enoyl-CoA isomerase: CTZ24_01040.
Step 19: (S)-3-Hydroxyoctanoyl-CoA <=> 3-Oxooctanoyl-CoA. (S)-3-Hydroxyoctanoyl-CoA + NAD+ <=> 3-Oxooctanoyl-CoA + NADH + H+ (R04745, EC 1.1.1.35). Catalysed by 3-hydroxyacyl-CoA dehydrogenase / enoyl-CoA hydratase / 3-hydroxybutyryl-CoA epimerase: CTZ24_14665; 3-hydroxyacyl-CoA dehydrogenase / enoyl-CoA hydratase / 3-hydroxybutyryl-CoA epimerase / enoyl-CoA isomerase: CTZ24_01040.
Step 20: 3-Oxooctanoyl-CoA <=> Hexanoyl-CoA + Acetyl-CoA. Hexanoyl-CoA + Acetyl-CoA <=> CoA + 3-Oxooctanoyl-CoA (R04747, EC 2.3.1.16). Catalysed by acetyl-CoA acyltransferase: CTZ24_01035, fadI.
Step 21: Hexanoyl-CoA <=> trans-Hex-2-enoyl-CoA. Hexanoyl-CoA + FAD <=> trans-Hex-2-enoyl-CoA + FADH2 (R04751, EC 1.3.99.-). Catalysed by acyl-CoA dehydrogenase: fadE.
Step 22: trans-Hex-2-enoyl-CoA <=> (S)-Hydroxyhexanoyl-CoA. (S)-Hydroxyhexanoyl-CoA <=> trans-Hex-2-enoyl-CoA + H2O (R04749, EC 4.2.1.17). Catalysed by 3-hydroxyacyl-CoA dehydrogenase / enoyl-CoA hydratase / 3-hydroxybutyryl-CoA epimerase: CTZ24_14665; 3-hydroxyacyl-CoA dehydrogenase / enoyl-CoA hydratase / 3-hydroxybutyryl-CoA epimerase / enoyl-CoA isomerase: CTZ24_01040.
Step 23: (S)-Hydroxyhexanoyl-CoA <=> 3-Oxohexanoyl-CoA. (S)-Hydroxyhexanoyl-CoA + NAD+ <=> 3-Oxohexanoyl-CoA + NADH + H+ (R04748, EC 1.1.1.35). Catalysed by 3-hydroxyacyl-CoA dehydrogenase / enoyl-CoA hydratase / 3-hydroxybutyryl-CoA epimerase: CTZ24_14665; 3-hydroxyacyl-CoA dehydrogenase / enoyl-CoA hydratase / 3-hydroxybutyryl-CoA epimerase / enoyl-CoA isomerase: CTZ24_01040.
Step 24: 3-Oxohexanoyl-CoA <=> Butanoyl-CoA + Acetyl-CoA. Acetyl-CoA + Butanoyl-CoA <=> CoA + 3-Oxohexanoyl-CoA (R01177, EC 2.3.1.16). Catalysed by acetyl-CoA acyltransferase: CTZ24_01035, fadI.
Step 25: Butanoyl-CoA <=> Crotonoyl-CoA. Butanoyl-CoA + FAD <=> FADH2 + Crotonoyl-CoA (R01175, EC 1.3.99.-). Catalysed by acyl-CoA dehydrogenase: fadE.
Step 26: Crotonoyl-CoA <=> (S)-3-Hydroxybutanoyl-CoA. (S)-3-Hydroxybutanoyl-CoA <=> Crotonoyl-CoA + H2O (R03026, EC 4.2.1.17). Catalysed by 3-hydroxyacyl-CoA dehydrogenase / enoyl-CoA hydratase / 3-hydroxybutyryl-CoA epimerase: CTZ24_14665; 3-hydroxyacyl-CoA dehydrogenase / enoyl-CoA hydratase / 3-hydroxybutyryl-CoA epimerase / enoyl-CoA isomerase: CTZ24_01040.
Step 27: (S)-3-Hydroxybutanoyl-CoA <=> Acetoacetyl-CoA. (S)-3-Hydroxybutanoyl-CoA + NAD+ <=> Acetoacetyl-CoA + NADH + H+ (R01975, EC 1.1.1.35). Catalysed by 3-hydroxyacyl-CoA dehydrogenase / enoyl-CoA hydratase / 3-hydroxybutyryl-CoA epimerase: CTZ24_14665; 3-hydroxyacyl-CoA dehydrogenase / enoyl-CoA hydratase / 3-hydroxybutyryl-CoA epimerase / enoyl-CoA isomerase: CTZ24_01040.
Step 28: Acetoacetyl-CoA <=> Acetyl-CoA. 2 Acetyl-CoA <=> CoA + Acetoacetyl-CoA (R00238, EC 2.3.1.16). Catalysed by acetyl-CoA acyltransferase: CTZ24_01035, fadI.

## Tetrahydrofolate biosynthesis, GTP => THF (module M00126, complete in this genome)
Step 1: GTP <=> Formamidopyrimidine nucleoside triphosphate. GTP + H2O <=> Formamidopyrimidine nucleoside triphosphate (R00428, EC 3.5.4.16). Catalysed by GTP cyclohydrolase IA: CTZ24_15370.
Step 2: Formamidopyrimidine nucleoside triphosphate <=> 2,5-Diaminopyrimidine nucleoside triphosphate. Formamidopyrimidine nucleoside triphosphate + H2O <=> 2,5-Diaminopyrimidine nucleoside triphosphate + Formate (R05046, EC 3.5.4.16). Catalysed by GTP cyclohydrolase IA: CTZ24_15370.
Step 3: 2,5-Diaminopyrimidine nucleoside triphosphate <=> 2,5-Diamino-6-(5'-triphosphoryl-3',4'-trihydroxy-2'-oxopentyl)-amino-4-oxopyrimidine (R05048, EC 3.5.4.16). Catalysed by GTP cyclohydrolase IA: CTZ24_15370.
Step 4: 2,5-Diamino-6-(5'-triphosphoryl-3',4'-trihydroxy-2'-oxopentyl)-amino-4-oxopyrimidine <=> 7,8-Dihydroneopterin 3'-triphosphate. 7,8-Dihydroneopterin 3'-triphosphate + H2O <=> 2,5-Diamino-6-(5'-triphosphoryl-3',4'-trihydroxy-2'-oxopentyl)-amino-4-oxopyrimidine (R04639, EC 3.5.4.16). Catalysed by GTP cyclohydrolase IA: CTZ24_15370.
Step 5: 7,8-Dihydroneopterin 3'-triphosphate <=> Dihydroneopterin phosphate. 7,8-Dihydroneopterin 3'-triphosphate + H2O <=> Dihydroneopterin phosphate + Diphosphate (R04638, EC 3.6.1.67). Catalysed by dihydroneopterin triphosphate diphosphatase: CTZ24_17140.
Step 6: Dihydroneopterin phosphate <=> 7,8-Dihydroneopterin. Reaction R04621. No gene is listed for this step.
* Alternative to steps 5-6: 7,8-Dihydroneopterin 3'-triphosphate <=> 7,8-Dihydroneopterin. 7,8-Dihydroneopterin 3'-triphosphate + 3 H2O <=> 7,8-Dihydroneopterin + 3 Orthophosphate (R04620, EC 3.1.3.1). Catalysed by alkaline phosphatase: CTZ24_16890.
Step 7: 7,8-Dihydroneopterin <=> 6-(Hydroxymethyl)-7,8-dihydropterin. 7,8-Dihydroneopterin <=> Glycolaldehyde + 6-(Hydroxymethyl)-7,8-dihydropterin (R03504, EC 4.1.2.25). Catalysed by 7,8-dihydroneopterin aldolase/epimerase/oxygenase: folB (CTZ24_11570).
Step 8: 6-(Hydroxymethyl)-7,8-dihydropterin <=> 6-Hydroxymethyl-7,8-dihydropterin diphosphate. ATP + 6-(Hydroxymethyl)-7,8-dihydropterin <=> AMP + 6-Hydroxymethyl-7,8-dihydropterin diphosphate (R03503, EC 2.7.6.3). Catalysed by 2-amino-4-hydroxy-6-hydroxymethyldihydropteridine diphosphokinase: folK (CTZ24_03755).
Step 9: From the product of step 7: 6-(Hydroxymethyl)-7,8-dihydropterin <=> Dihydropteroate. 6-(Hydroxymethyl)-7,8-dihydropterin + 4-Aminobenzoate <=> Dihydropteroate + H2O (R03066, EC 2.5.1.15). Catalysed by dihydropteroate synthase: CTZ24_02600.
Step 10: From the product of step 8: 6-Hydroxymethyl-7,8-dihydropterin diphosphate <=> Dihydropteroate. 6-Hydroxymethyl-7,8-dihydropterin diphosphate + 4-Aminobenzoate <=> Diphosphate + Dihydropteroate (R03067, EC 2.5.1.15). Catalysed by dihydropteroate synthase: CTZ24_02600.
Step 11: Dihydropteroate <=> Dihydrofolate. ATP + Dihydropteroate + L-Glutamate <=> ADP + Orthophosphate + Dihydrofolate (R02237, EC 6.3.2.12, 6.3.2.17). Catalysed by dihydrofolate synthase / folylpolyglutamate synthase: CTZ24_14800.
Step 12: Dihydrofolate <=> Tetrahydrofolate. Tetrahydrofolate + NAD+ <=> Dihydrofolate + NADH + H+ (R00936, EC 1.5.1.3). Catalysed by dihydrofolate reductase: CTZ24_03320. Alternatively: Tetrahydrofolate + NADP+ <=> Dihydrofolate + NADPH + H+ (R00939, EC 1.5.1.3). Catalysed by dihydrofolate reductase: CTZ24_03320.

## Citrate cycle (TCA cycle, Krebs cycle) (module M00009, complete in this genome)
Step 1: Acetyl-CoA + Oxaloacetate <=> Citrate. Citrate + CoA <=> Acetyl-CoA + H2O + Oxaloacetate (R00351, EC 2.3.3.1). Catalysed by citrate synthase: gltA (CTZ24_05755).
Step 2: Citrate <=> Isocitrate. Citrate <=> cis-Aconitate + H2O (R01325, EC 4.2.1.3). Catalysed by aconitate hydratase 2 / 2-methylisocitrate dehydratase: acnB (CTZ24_03630); aconitate hydratase A / 2-methylisocitrate dehydratase: acnA (CTZ24_10840). Then: Isocitrate <=> cis-Aconitate + H2O (R01900, EC 4.2.1.3). Catalysed by aconitate hydratase 2 / 2-methylisocitrate dehydratase: acnB; aconitate hydratase A / 2-methylisocitrate dehydratase: acnA. Alternatively: Citrate <=> Isocitrate (R01324, EC 4.2.1.3). Catalysed by aconitate hydratase 2 / 2-methylisocitrate dehydratase: acnB; aconitate hydratase A / 2-methylisocitrate dehydratase: acnA.
Step 3: Isocitrate <=> 2-Oxoglutarate. Isocitrate + NADP+ <=> Oxalosuccinate + NADPH + H+ (R01899, EC 1.1.1.42). Catalysed by isocitrate dehydrogenase: CTZ24_08135. Then: Oxalosuccinate <=> 2-Oxoglutarate + CO2 (R00268, EC 1.1.1.42). Catalysed by isocitrate dehydrogenase: CTZ24_08135. Alternatively: Isocitrate + NADP+ <=> 2-Oxoglutarate + CO2 + NADPH + H+ (R00267, EC 1.1.1.42). Catalysed by isocitrate dehydrogenase: CTZ24_08135.
Step 4: 2-Oxoglutarate + Enzyme N6-(lipoyl)lysine => [Dihydrolipoyllysine-residue succinyltransferase] S-succinyldihydrolipoyllysine. 2-Oxoglutarate + Thiamin diphosphate <=> 3-Carboxy-1-hydroxypropyl-ThPP + CO2 (R00621, EC 1.2.4.2). Catalysed by 2-oxoglutarate dehydrogenase E1 component: CTZ24_05780. Then: 3-Carboxy-1-hydroxypropyl-ThPP + Enzyme N6-(lipoyl)lysine <=> [Dihydrolipoyllysine-residue succinyltransferase] S-succinyldihydrolipoyllysine + Thiamin diphosphate (R03316, EC 1.2.4.2). Catalysed by 2-oxoglutarate dehydrogenase E1 component: CTZ24_05780. Alternatively: 2-Oxoglutarate + Enzyme N6-(lipoyl)lysine <=> [Dihydrolipoyllysine-residue succinyltransferase] S-succinyldihydrolipoyllysine + CO2 (R01700, EC 1.2.4.2). Catalysed by 2-oxoglutarate dehydrogenase E1 component: CTZ24_05780.
Step 5: [Dihydrolipoyllysine-residue succinyltransferase] S-succinyldihydrolipoyllysine => Succinyl-CoA + Enzyme N6-(dihydrolipoyl)lysine. Succinyl-CoA + Enzyme N6-(dihydrolipoyl)lysine <=> CoA + [Dihydrolipoyllysine-residue succinyltransferase] S-succinyldihydrolipoyllysine (R02570, EC 2.3.1.61). Catalysed by 2-oxoglutarate dehydrogenase E2 component (dihydrolipoamide succinyltransferase): CTZ24_05785.
Step 6: Enzyme N6-(dihydrolipoyl)lysine <=> Enzyme N6-(lipoyl)lysine. Enzyme N6-(dihydrolipoyl)lysine + NAD+ <=> Enzyme N6-(lipoyl)lysine + NADH + H+ (R07618, EC 1.8.1.4). Catalysed by dihydrolipoyl dehydrogenase: lpdA (CTZ24_03615).
Step 7: Succinyl-CoA <=> Succinate. ATP + Succinate + CoA <=> ADP + Orthophosphate + Succinyl-CoA (R00405, EC 6.2.1.5). Catalysed by succinyl-CoA synthetase alpha subunit: CTZ24_05795; succinyl-CoA synthetase beta subunit: CTZ24_05790.
Step 8: Succinate <=> Fumarate. Quinone + Succinate <=> Hydroquinone + Fumarate (R02164, EC 1.3.5.1). Catalysed by succinate dehydrogenase flavoprotein subunit: CTZ24_05770; succinate dehydrogenase iron-sulfur subunit: sdhB (CTZ24_05775); succinate dehydrogenase cytochrome b subunit: sdhC (CTZ24_05760); succinate dehydrogenase membrane anchor subunit: sdhD (CTZ24_05765).
Step 9: Fumarate <=> (S)-Malate. (S)-Malate <=> Fumarate + H2O (R01082, EC 4.2.1.2). Catalysed by fumarate hydratase, class I: CTZ24_08420; fumarate hydratase, class II: fumC (CTZ24_09330).
Step 10: (S)-Malate <=> Oxaloacetate. (S)-Malate + NAD+ <=> Oxaloacetate + NADH + H+ (R00342, EC 1.1.1.37). Catalysed by malate dehydrogenase: CTZ24_18145. Alternatively: (S)-Malate + Quinone <=> Oxaloacetate + Hydroquinone (R00361, EC 1.1.5.4). Catalysed by malate dehydrogenase (quinone): mqo (CTZ24_19445), mqo (CTZ24_21045).

## De novo purine biosynthesis, PRPP + glutamine => IMP (module M00048, complete in this genome)
Step 1: 5-Phospho-alpha-D-ribose 1-diphosphate + L-Glutamine <=> 5-Phosphoribosylamine. 5-Phosphoribosylamine + Diphosphate + L-Glutamate <=> L-Glutamine + 5-Phospho-alpha-D-ribose 1-diphosphate + H2O (R01072, EC 2.4.2.14). Catalysed by amidophosphoribosyltransferase: CTZ24_14815.
Step 2: 5-Phosphoribosylamine <=> 5'-Phosphoribosylglycinamide. ATP + 5-Phosphoribosylamine + Glycine <=> ADP + Orthophosphate + 5'-Phosphoribosylglycinamide (R04144, EC 6.3.4.13). Catalysed by phosphoribosylamine---glycine ligase: CTZ24_01220.
Step 3: 5'-Phosphoribosylglycinamide <=> 5'-Phosphoribosyl-N-formylglycinamide. 10-Formyltetrahydrofolate + 5'-Phosphoribosylglycinamide <=> Tetrahydrofolate + 5'-Phosphoribosyl-N-formylglycinamide (R04325, EC 2.1.2.2). Catalysed by phosphoribosylglycinamide formyltransferase 1: CTZ24_14085. Alternatively: Formate + ATP + 5'-Phosphoribosylglycinamide <=> ADP + Orthophosphate + 5'-Phosphoribosyl-N-formylglycinamide (R06974, EC 6.3.1.21). Catalysed by phosphoribosylglycinamide formyltransferase 2: CTZ24_17250.
Step 4: 5'-Phosphoribosyl-N-formylglycinamide <=> 2-(Formamido)-N1-(5'-phosphoribosyl)acetamidine. ATP + 5'-Phosphoribosyl-N-formylglycinamide + L-Glutamine + H2O <=> ADP + Orthophosphate + 2-(Formamido)-N1-(5'-phosphoribosyl)acetamidine + L-Glutamate (R04463, EC 6.3.5.3). Catalysed by phosphoribosylformylglycinamidine synthase: CTZ24_13780.
Step 5: 2-(Formamido)-N1-(5'-phosphoribosyl)acetamidine <=> Aminoimidazole ribotide. ATP + 2-(Formamido)-N1-(5'-phosphoribosyl)acetamidine <=> ADP + Orthophosphate + Aminoimidazole ribotide (R04208, EC 6.3.3.1). Catalysed by phosphoribosylformylglycinamidine cyclo-ligase: CTZ24_14090.
Step 6: Aminoimidazole ribotide <=> 5-Carboxyamino-1-(5-phospho-D-ribosyl)imidazole. ATP + Aminoimidazole ribotide + HCO3- <=> ADP + Orthophosphate + 5-Carboxyamino-1-(5-phospho-D-ribosyl)imidazole (R07404, EC 6.3.4.18). Catalysed by 5-(carboxyamino)imidazole ribonucleotide synthase: CTZ24_05190.
Step 7: 5-Carboxyamino-1-(5-phospho-D-ribosyl)imidazole <=> 1-(5-Phospho-D-ribosyl)-5-amino-4-imidazolecarboxylate (R07405, EC 5.4.99.18). Catalysed by 5-(carboxyamino)imidazole ribonucleotide mutase: purE (CTZ24_05195).
